KBase model GCF_000018285.1: Ubiquinone and other terpenoid-quinone biosynthesis
Organism: Shewanella pealeana ATCC 700345
18 reactions and 19 genes.
The model file names no subsystems; reactions are grouped by the subsystem or pathway that their identifiers have in BiGG, VMH, KEGG or MetaCyc, so a group may be only a fragment of its pathway.

- 2-Oxoglutarate + L-Tyrosine <-> L-Glutamate + p-hydroxyphenylpyruvate in the cytosol. L-Tyrosine:2-oxoglutarate aminotransferase (EC 2.6.1.1, 2.6.1.5, 2.6.1.57), encoded by (SPEA_RS13365 and SPEA_RS11685 and SPEA_RS10845 and SPEA_RS19215) or SPEA_RS11685 or SPEA_RS13015. KEGG R00734.
- O2 + p-hydroxyphenylpyruvate <-> CO2 + Homogentisate in the cytosol. 4-Hydroxyphenylpyruvate:oxygen oxidoreductase (hydroxylating,decarboxylating) (EC 1.13.11.27), encoded by SPEA_RS09830. KEGG R02521.
- Chorismate -> Pyruvate + 4-Hydroxybenzoate in the cytosol. chorismate pyruvate-lyase (4-hydroxybenzoate-forming) (EC 4.1.3.40), encoded by SPEA_RS21760. KEGG R01302.
- 4-Hydroxybenzoate + Solanesyl diphosphate <-> PPi + H+ + Nonaprenyl-4-hydroxybenzoate in the cytosol. solanesyl-diphosphate:4-hydroxybenzoate nonaprenyltransferase (EC 2.5.1.39), encoded by SPEA_RS02510. KEGG R07273.
- 4-Hydroxybenzoate + Farnesylfarnesylgeraniol -> PPi + H+ + 3-Octaprenyl-4-hydroxybenzoate in the cytosol. all-trans-octaprenyl-diphosphate:4-hydroxybenzoate 3-octaprenyltransferase (EC 2.5.1.-, 2.5.1.39), encoded by SPEA_RS02510. KEGG R05615.
- H+ + 3-Octaprenyl-4-hydroxybenzoate -> CO2 + 2-Octaprenylphenol in the cytosol. 3-octaprenyl-4-hydroxybenzoate carboxy-lyase (EC 4.1.1.-), encoded by SPEA_RS02765 or SPEA_RS03630. KEGG R04986.
- NADPH + O2 + H+ + 2-Octaprenylphenol -> H2O + NADP + 2-Octaprenyl-6-hydroxyphenol in the cytosol. rxn03394 (EC 1.14.13.-), encoded by SPEA_RS19920. KEGG R04987.
- S-Adenosyl-L-methionine + 2-Octaprenyl-6-hydroxyphenol <-> S-Adenosyl-homocysteine + H+ + 2-Octaprenyl-6-methoxyphenol in the cytosol. S-adenosyl-L-methionine:3-(all-trans-octaprenyl)benzene-1,2-diol 2-O-methyltransferase (EC 2.1.1.222), encoded by SPEA_RS10825. KEGG R04988.
- S-Adenosyl-L-methionine + 2-Octaprenyl-3-methyl-5-hydroxy-6-methoxy-1,4-benzoquinone <-> S-Adenosyl-homocysteine + H+ + Ubiquinone-8 in the cytosol. 3-demethylubiquinone-9 3-o-methyltransferase (EC 2.1.1.64), encoded by SPEA_RS10825. KEGG R05614.
- Chorismate <-> Isochorismate in the cytosol. Chorismate hydroxymutase (EC 5.4.4.2, 5.4.99.6), encoded by SPEA_RS21450. KEGG R01717.
- 2-Oxoglutarate + H+ + Isochorismate -> CO2 + 2-Succinyl-5-enolpyruvyl-6-hydroxy-3-cyclohexene-1-carboxylate in the cytosol. 2-succinyl-5-enolpyruvyl-6-hydroxy-3-cyclohexene-1-carboxylate synthase (EC 2.2.1.9), encoded by SPEA_RS20840. KEGG R08165.
- 2-Succinyl-5-enolpyruvyl-6-hydroxy-3-cyclohexene-1-carboxylate -> Pyruvate + SHCHC in the cytosol. 2-succinyl-6-hydroxy-2,4-cyclohexadiene-1-carboxylate synthase (EC 4.2.99.20), encoded by SPEA_RS20845. KEGG R08166.
- SHCHC -> H2O + Succinylbenzoate in the cytosol. (1R,6R)-6-hydroxy-2-succinylcyclohexa-2,4-diene-1-carboxylate hydrolyase (2-succinylbenzoate-forming) (EC 4.2.1.113), encoded by SPEA_RS20850. KEGG R04031.
- ATP + CoA + Succinylbenzoate -> PPi + AMP + H+ + Succinylbenzoyl-CoA in the cytosol. O-Succinylbenzoate:CoA ligase (AMP-forming) (EC 6.2.1.26), encoded by SPEA_RS20855. KEGG R04030.
- Succinylbenzoyl-CoA -> CoA + 1-4-Dihydroxy-2-naphthoate in the cytosol. O-Succinylbenzoyl-CoA 1,4-dihydroxy-2-naphthoate-lyase (EC 4.1.3.36), encoded by SPEA_RS22175. KEGG R04150.
- H+ + Succinylbenzoyl-CoA -> H2O + 1,4-Dihydroxy-2-naphthoyl-CoA in the cytosol. 4-(2-carboxyphenyl)-4-oxobutanoyl-CoA dehydratase (cyclizing) (EC 4.1.3.36), encoded by SPEA_RS22175. KEGG R07263.
- S-Adenosyl-L-methionine + 2-Octaprenyl-6-methoxy-1,4-benzoquinone -> S-Adenosyl-homocysteine + H+ + 2-Octaprenyl-3-methyl-6-methoxy-1,4-benzoquinone in the cytosol. rxn03397_c0 (EC 2.1.1.201), no gene assigned. KEGG R04990.
- NADPH + O2 + H+ + 2-Octaprenyl-3-methyl-6-methoxy-1,4-benzoquinone -> H2O + NADP + 2-Octaprenyl-3-methyl-5-hydroxy-6-methoxy-1,4-benzoquinone in the cytosol. 2-Octaprenyl-3-methyl-6-methoxy-1,4-benzoquinone ,NADPH2:oxygen oxidoreductase (EC 1.14.13.-), encoded by SPEA_RS16560. KEGG R06146.